bin_084 (David-Lee86/min-com-choc): thiazole component of thiamine diphosphate biosynthesis I
Organism: an organism or community that the file does not name
6 reactions and 2 genes.

1. 2-iminoacetate synthase (RXN-11319)
   S-adenosyl-L-methionine + L-tyrosine + NADPH → 2-iminoacetate + 4-methylphenol + 5'-deoxyadenosine + L-methionine + NADP+ + H+  (cytosol)

2. thiazole synthase (THIAZOLSYN2-RXN)
   1-deoxy-D-xylulose 5-phosphate + 2-iminoacetate + a thiocarboxylated-[ThiS sulfur-carrier protein] → 2-[(2R,5Z)-2-carboxy-4-methylthiazol-5(2H)-ylidene]ethyl phosphate + 2 H2O + a [ThiS sulfur-carrier protein]  (cytosol)

3. ATP:[ThiS] adenylyltransferase (RXN-9789)
   a [ThiS sulfur-carrier protein] + ATP + H+ → a carboxy-adenylated-[ThiS sulfur-carrier protein] + diphosphate  (cytosol)

4. RXN-9788
   a [ThiI sulfur-carrier protein]-S-sulfanyl-L-cysteine + a carboxy-adenylated-[ThiS sulfur-carrier protein] + 2 a reduced ferredoxin [iron-sulfur] cluster → a thiocarboxylated-[ThiS sulfur-carrier protein] + a [ThiI sulfur-carrier protein]-L-cysteine + AMP + 2 an oxidized ferredoxin [iron-sulfur] cluster  (cytosol)

5. cysteine:[ThiI sulfur-carrier protein]-L-cysteine sulfurtransferase desulfurase (RXN-9787)
   L-cysteine + a [ThiI sulfur-carrier protein]-L-cysteine → L-alanine + a [ThiI sulfur-carrier protein]-S-sulfanyl-L-cysteine  (cytosol)
   Genes: bin_084_contig3_531527_532741_-

6. 1-Deoxy-D-xylulose-5-phosphate pyruvate-lyase (carboxylating) (DXS-RXN)
   H+ + pyruvate + D-glyceraldehyde 3-phosphate → 1-deoxy-D-xylulose 5-phosphate + CO2  (cytosol)
   Genes: bin_084_contig1_730228_732093_+

Genes: bin_084_contig3_531527_532741_-, bin_084_contig1_730228_732093_+